Model Exported from COBRA Toolbox (hongzhonglu/yeast_GEM_multi_omics_analysis): Transport [c, ce]
Organism: Saccharomyces cerevisiae S288C
31 reactions and 6 genes.

reaction | equation | compartment | EC | gene rule | PMID
r_1543: (1->3)-beta-D-glucan transport | (1->3)-beta-D-glucan (s_0001) <-> (1->3)-beta-D-glucan (s_0002) | cytoplasm | - | - | -
r_1684: choline transport | choline (s_0511) <-> choline (s_0512) | cytoplasm | - | HNM1 or PNS1 | -
r_3601: ATP transport, cytoplasm-cell envelope | ATP (s_0434) <-> ATP (s_2856) | cytoplasm | - | - | -
r_3602: ADP transport, cytoplasm-cell envelope | ADP (s_0394) <-> ADP (s_3324) | cytoplasm | - | - | -
r_3603: H+ transport, cytoplasm-cell envelope | H+ (s_0794) <-> H+ (s_0793) | cytoplasm | - | - | -
r_3604: H2O transport, cytoplasm-cell envelope | H2O (s_0803) <-> H2O (s_3449) | cytoplasm | - | AQY2 or YLL053C or AQY1 | -
r_3606: sn-glycero-3-phosphocholine transport, cell envelope-cytoplasm | sn-glycero-3-phosphocholine (s_1432) <-> sn-glycero-3-phosphocholine (s_1433) | cytoplasm | - | GIT1 | -
r_3608: palmitate transport, cell envelope-cytoplasm | palmitate (s_3463) <-> palmitate (s_1286) | cytoplasm | - | - | -
r_3609: palmitoleate transport, cell envelope-cytoplasm | palmitoleate (s_3451) <-> palmitoleate (s_1293) | cytoplasm | - | - | -
r_3610: stearate transport, cell envelope-cytoplasm | stearate (s_3464) <-> stearate (s_1449) | cytoplasm | - | - | -
r_3611: oleate transport, cell envelope-cytoplasm | oleate (s_3459) <-> oleate (s_1260) | cytoplasm | - | - | -
r_3612: icosanoyl-CoA transport, cell envelope-cytoplasm | icosanoyl-CoA (s_2861) <-> icosanoyl-CoA (s_2878) | cytoplasm | - | - | -
r_3613: docosanoyl-CoA transport, cell envelope-cytoplasm | docosanoyl-CoA (s_2863) <-> docosanoyl-CoA (s_2880) | cytoplasm | - | - | -
r_3614: tetracosanoyl-CoA transport, cell envelope-cytoplasm | tetracosanoyl-CoA (s_2865) <-> tetracosanoyl-CoA (s_1479) | cytoplasm | - | - | -
r_3615: hexacosanoyl-CoA transport, cell envelope-cytoplasm | hexacosanoyl-CoA (s_2867) <-> hexacosanoyl-CoA (s_0816) | cytoplasm | - | - | -
r_3616: 1-phosphatidyl-1D-myo-inositol 4,5-bisphosphate (1-16:0, 2-16:1) transport, cell envelope-cytoplasm | 1-phosphatidyl-1D-myo-inositol 4,5-bisphosphate (1-16:0, 2-16:1) (s_3408) <-> 1-phosphatidyl-1D-myo-inositol 4,5-bisphosphate (1-16:0, 2-16:1) (s_3496) | cytoplasm | - | - | -
r_3617: 1-phosphatidyl-1D-myo-inositol 4,5-bisphosphate (1-16:1, 2-16:1) transport, cell envelope-cytoplasm | 1-phosphatidyl-1D-myo-inositol 4,5-bisphosphate (1-16:1, 2-16:1) (s_3409) <-> 1-phosphatidyl-1D-myo-inositol 4,5-bisphosphate (1-16:1, 2-16:1) (s_3499) | cytoplasm | - | - | -
r_3618: 1-phosphatidyl-1D-myo-inositol 4,5-bisphosphate (1-18:0, 2-16:1) transport, cell envelope-cytoplasm | 1-phosphatidyl-1D-myo-inositol 4,5-bisphosphate (1-18:0, 2-16:1) (s_3410) <-> 1-phosphatidyl-1D-myo-inositol 4,5-bisphosphate (1-18:0, 2-16:1) (s_3501) | cytoplasm | - | - | -
r_3619: 1-phosphatidyl-1D-myo-inositol 4,5-bisphosphate (1-18:1, 2-16:1) transport, cell envelope-cytoplasm | 1-phosphatidyl-1D-myo-inositol 4,5-bisphosphate (1-18:1, 2-16:1) (s_3411) <-> 1-phosphatidyl-1D-myo-inositol 4,5-bisphosphate (1-18:1, 2-16:1) (s_3503) | cytoplasm | - | - | -
r_3620: 1-phosphatidyl-1D-myo-inositol 4,5-bisphosphate (1-16:0, 2-18:1) transport, cell envelope-cytoplasm | 1-phosphatidyl-1D-myo-inositol 4,5-bisphosphate (1-16:0, 2-18:1) (s_3412) <-> 1-phosphatidyl-1D-myo-inositol 4,5-bisphosphate (1-16:0, 2-18:1) (s_3505) | cytoplasm | - | - | -
r_3621: 1-phosphatidyl-1D-myo-inositol 4,5-bisphosphate (1-16:1, 2-18:1) transport, cell envelope-cytoplasm | 1-phosphatidyl-1D-myo-inositol 4,5-bisphosphate (1-16:1, 2-18:1) (s_3413) <-> 1-phosphatidyl-1D-myo-inositol 4,5-bisphosphate (1-16:1, 2-18:1) (s_3507) | cytoplasm | - | - | -
r_3622: 1-phosphatidyl-1D-myo-inositol 4,5-bisphosphate (1-18:0, 2-18:1) transport, cell envelope-cytoplasm | 1-phosphatidyl-1D-myo-inositol 4,5-bisphosphate (1-18:0, 2-18:1) (s_3414) <-> 1-phosphatidyl-1D-myo-inositol 4,5-bisphosphate (1-18:0, 2-18:1) (s_3509) | cytoplasm | - | - | -
r_3623: 1-phosphatidyl-1D-myo-inositol 4,5-bisphosphate (1-18:1, 2-18:1) transport, cell envelope-cytoplasm | 1-phosphatidyl-1D-myo-inositol 4,5-bisphosphate (1-18:1, 2-18:1) (s_3415) <-> 1-phosphatidyl-1D-myo-inositol 4,5-bisphosphate (1-18:1, 2-18:1) (s_3511) | cytoplasm | - | - | -
r_3624: 1-phosphatidyl-1D-myo-inositol 4-phosphate (1-16:0, 2-16:1) transport, cell envelope-cytoplasm | 1-phosphatidyl-1D-myo-inositol 4-phosphate (1-16:0, 2-16:1) (s_3325) <-> 1-phosphatidyl-1D-myo-inositol 4-phosphate (1-16:0, 2-16:1) (s_3576) | cytoplasm | - | - | -
r_3625: 1-phosphatidyl-1D-myo-inositol 4-phosphate (1-16:1, 2-16:1) transport, cell envelope-cytoplasm | 1-phosphatidyl-1D-myo-inositol 4-phosphate (1-16:1, 2-16:1) (s_3327) <-> 1-phosphatidyl-1D-myo-inositol 4-phosphate (1-16:1, 2-16:1) (s_3577) | cytoplasm | - | - | -
r_3626: 1-phosphatidyl-1D-myo-inositol 4-phosphate (1-18:0, 2-16:1) transport, cell envelope-cytoplasm | 1-phosphatidyl-1D-myo-inositol 4-phosphate (1-18:0, 2-16:1) (s_3329) <-> 1-phosphatidyl-1D-myo-inositol 4-phosphate (1-18:0, 2-16:1) (s_3578) | cytoplasm | - | - | -
r_3627: 1-phosphatidyl-1D-myo-inositol 4-phosphate (1-18:1, 2-16:1) transport, cell envelope-cytoplasm | 1-phosphatidyl-1D-myo-inositol 4-phosphate (1-18:1, 2-16:1) (s_3331) <-> 1-phosphatidyl-1D-myo-inositol 4-phosphate (1-18:1, 2-16:1) (s_3579) | cytoplasm | - | - | -
r_3628: 1-phosphatidyl-1D-myo-inositol 4-phosphate (1-16:0, 2-18:1) transport, cell envelope-cytoplasm | 1-phosphatidyl-1D-myo-inositol 4-phosphate (1-16:0, 2-18:1) (s_3333) <-> 1-phosphatidyl-1D-myo-inositol 4-phosphate (1-16:0, 2-18:1) (s_3580) | cytoplasm | - | - | -
r_3629: 1-phosphatidyl-1D-myo-inositol 4-phosphate (1-16:1, 2-18:1) transport, cell envelope-cytoplasm | 1-phosphatidyl-1D-myo-inositol 4-phosphate (1-16:1, 2-18:1) (s_3335) <-> 1-phosphatidyl-1D-myo-inositol 4-phosphate (1-16:1, 2-18:1) (s_3581) | cytoplasm | - | - | -
r_3630: 1-phosphatidyl-1D-myo-inositol 4-phosphate (1-18:0, 2-18:1) transport, cell envelope-cytoplasm | 1-phosphatidyl-1D-myo-inositol 4-phosphate (1-18:0, 2-18:1) (s_3337) <-> 1-phosphatidyl-1D-myo-inositol 4-phosphate (1-18:0, 2-18:1) (s_3582) | cytoplasm | - | - | -
r_3631: 1-phosphatidyl-1D-myo-inositol 4-phosphate (1-18:1, 2-18:1) transport, cell envelope-cytoplasm | 1-phosphatidyl-1D-myo-inositol 4-phosphate (1-18:1, 2-18:1) (s_3339) <-> 1-phosphatidyl-1D-myo-inositol 4-phosphate (1-18:1, 2-18:1) (s_3583) | cytoplasm | - | - | -